AGORA 1.03 Neisseria mucosa ATCC 25996: Sulfur metabolism
Organism: Neisseria mucosa ATCC 25996
4 reactions and 5 genes.

1. Adenosine phosphosulfate reductase (Menaquinol)
   Menaquinol 8 + Phosphoadenosine phosphosulfate → 2 H+ + Menaquinone 8 + adenosine 3,5-bismonophosphate(4-) + Sulfite  (cytosol)
   Genes: 546266.6.peg.1049

2. Sulfate adenyltransferase, EC 2.7.7.4
   ATP + GTP + H2O + sulfate → 5-adenylyl sulfate(2-) + GDP + phosphate + Diphosphate  (cytosol)
   Genes: 546266.6.peg.1046 or 546266.6.peg.28

3. AMP,sulfite:thioredoxin-disulfide oxidoreductase(adenosine-5-phosphosulfate-forming)
   H2O + Phosphoadenosine phosphosulfate + Reduced thioredoxin → AMP + 2 H+ + phosphate + Sulfite + Oxidized thioredoxin  (cytosol)
   Genes: g.2185.peg.173 and g.2185.peg.173

4. Thioredoxin reductase (EC 1.8.1.9)
   H+ + NADPH + Oxidized thioredoxin ⇌ NADP+ + Reduced thioredoxin  (cytosol)
   Genes: g.2185.peg.844